Gut microbiome atlas model msp_0506: Arginine and proline metabolism
Organism: Dorea formicigenerans (metagenomic species pangenome msp_0506)
20 reactions.
The model file names no subsystems; reactions are grouped by the subsystem or pathway that their identifiers have in BiGG, VMH, KEGG or MetaCyc, so a group may be only a fragment of its pathway.

reaction | equation | compartment | EC | gene rule | PMID
L-Arginine amidinohydrolase | H2O + L-Arginine => Ornithine + Urea | cytosol | 3.5.3.1 | - | -
L-Ornithine carboxy-lyase | Ornithine + H+ => CO2 + Putrescine | cytosol | 4.1.1.17 | - | -
Carbamoyl-phosphate:L-ornithine carbamoyltransferase | Ornithine + Carbamoylphosphate => Phosphate + 2 H+ + Citrulline | cytosol | 2.1.3.3 | - | -
N2-Acetyl-L-ornithine:L-glutamate N-acetyltransferase | L-Glutamate + N-Acetylornithine <=> Ornithine + N-Acetyl-L-glutamate | cytosol | 2.3.1.35 | - | -
ATP:N-acetyl-L-glutamate 5-phosphotransferase | ATP + H+ + N-Acetyl-L-glutamate <=> ADP + n-acetylglutamyl-phosphate | cytosol | 2.7.2.8 | - | -
N-Acetyl-L-glutamate-5-semialdehyde:NADP+ 5-oxidoreductase | NADP + Phosphate + 2-Acetamido-5-oxopentanoate <=> NADPH + n-acetylglutamyl-phosphate | cytosol | 1.2.1.38 | - | -
L-Arginine carboxy-lyase | L-Arginine + H+ => CO2 + Agmatine | cytosol | 4.1.1.19 | - | -
Agmatine iminohydrolase | H2O + Agmatine => NH3 + N-Carbamoylputrescine | cytosol | 3.5.3.12 | - | -
L-Proline:NAD+ 5-oxidoreductase | NAD + L-Proline <=> NADH + H+ + 1-Pyrroline-5-carboxylate | cytosol | 1.5.1.2 | - | -
L-Proline:NADP+ 5-oxidoreductase | NADP + L-Proline <=> NADPH + H+ + 1-Pyrroline-5-carboxylate | cytosol | 1.5.1.2 | - | -
4-Aminobutyraldehyde:NAD+ oxidoreductase | H2O + NADP + 4-Aminobutanal => NADPH + 2 H+ + GABA | cytosol | 1.2.1.3 | - | -
N2-Acetyl-L-ornithine:2-oxoglutarate aminotransferase | 2-Oxoglutarate + N-Acetylornithine <=> L-Glutamate + 2-Acetamido-5-oxopentanoate | cytosol | 2.6.1.11 | - | -
ATP:L-glutamate 5-phosphotransferase | ATP + L-Glutamate + H+ <=> ADP + L-Glutamyl 5-phosphate | cytosol | 2.7.2.11 | - | -
L-Glutamate-5-semialdehyde:NADP+ 5-oxidoreductase (phosphorylationg) | NADP + Phosphate + L-Glutamate5-semialdehyde <=> NADPH + L-Glutamyl 5-phosphate | cytosol | 1.2.1.41 | - | -
Acetyl-CoA:L-glutamate N-acetyltransferase | Acetyl-CoA + L-Glutamate => CoA + H+ + N-Acetyl-L-glutamate | cytosol | 2.3.1.1 | - | -
4-aminobutanal:NAD+ 1-oxidoreductase | H2O + NAD + 4-Aminobutanal => NADH + 2 H+ + GABA | cytosol | 1.2.1.19, 1.2.1.3 | - | -
N-Methylimidazolidine-2,4-dione amidohydrolase (ATP-hydrolysing) | 2 H2O + ATP + N-Methylhydantoin => ADP + Phosphate + 2 H+ + N-Carbamoylsarcosine | cytosol | 3.5.2.14 | - | -
trans-4-Hydroxy-L-proline:NAD+ 5-oxidoreductase | NAD + trans-4-Hydroxy-L-proline <=> NADH + H+ + 3-Hydroxy-L-1-pyrroline-5-carboxylate | cytosol | 1.5.1.2, 1.5.1.12 | - | -
trans-4-Hydroxy-L-proline:NADP+ 5-oxidoreductase | NADP + trans-4-Hydroxy-L-proline <=> NADPH + H+ + 3-Hydroxy-L-1-pyrroline-5-carboxylate | cytosol | 1.5.1.2, 1.5.1.12 | - | -
N4-Acetylaminobutanal:NAD+ oxidoreductase | H2O + NAD + N4-Acetylaminobutanal => NADH + 2 H+ + 4-Acetamidobutanoate | cytosol | 1.2.1.3 | - | -